docosahexaenoate biosynthesis III (6-desaturase, mammals) in an organism or community that the file does not name
Subsystem of filtered-Reactions.tbl (DriesClose/Validation-PaRMMoSaHN), a genome-scale metabolic model of an organism or community that the file does not name. It holds 24 reactions and 2 genes.

1. Succinyl-CoA:acetyl-CoA C-acyltransferase, EC 2.3.1.9, 2.3.1.16
   CoA + 3-Oxoadipyl-CoA -> Acetyl-CoA + Succinyl-CoA  (cytosol)
   Genes: OCPOBL_18985

2. acetyl-CoA:propanoyl-CoA 2-C-acetyltransferase, EC 2.3.1.9, 2.3.1.16
   Acetyl-CoA + Propionyl-CoA <-> CoA + 2-Methylacetoacetyl-CoA  (cytosol)
   Genes: OCPOBL_18985

3. butanoyl-CoA:acetyl-CoA C-butanoyltransferase, EC 2.3.1.9, 2.3.1.16
   Acetyl-CoA + Butyryl-CoA <-> CoA + 3-Oxohexanoyl-CoA  (cytosol)
   Genes: OCPOBL_18985

4. Octanoyl-CoA:acetyl-CoA C-acyltransferase, EC 2.3.1.9, 2.3.1.16
   Acetyl-CoA + Octanoyl-CoA <-> CoA + 3-Oxodecanoyl-CoA  (cytosol)
   Genes: OCPOBL_18985

5. myristoyl-CoA:acetylCoA C-myristoyltransferase, EC 2.3.1.9, 2.3.1.16
   Acetyl-CoA + Myristoyl-CoA <-> CoA + 3-Oxopalmitoyl-CoA  (cytosol)
   Genes: OCPOBL_18985

6. Decanoyl-CoA:acetyl-CoA C-acyltransferase, EC 2.3.1.9, 2.3.1.16
   Acetyl-CoA + Decanoyl-CoA <-> CoA + 3-Oxododecanoyl-CoA  (cytosol)
   Genes: OCPOBL_18985

7. Hexanoyl-CoA:acetyl-CoA C-acyltransferase, EC 2.3.1.9, 2.3.1.16
   Acetyl-CoA + Hexanoyl-CoA <-> CoA + 3-Oxooctanoyl-CoA  (cytosol)
   Genes: OCPOBL_18985

8. rxn03796, EC 2.3.1.9, 2.3.1.16
   CoA + Benzoyl acetyl-CoA <-> H+ + Acetyl-CoA + Benzoyl-CoA  (cytosol)
   Genes: OCPOBL_18985

9. Acyl-CoA:acetyl-CoA C-acyltransferase, EC 2.3.1.9, 2.3.1.16
   Acetyl-CoA + Acyl-CoA <-> CoA + 3-Oxoacyl-CoA  (cytosol)
   Genes: OCPOBL_18985

10. Lauroyl-CoA:acetyl-CoA C-acyltransferase, EC 2.3.1.9, 2.3.1.16
   Acetyl-CoA + Lauroyl-CoA <-> CoA + 3-Oxotetradecanoyl-CoA  (cytosol)
   Genes: OCPOBL_18985

11. rxn07681, EC 2.3.1.9, 2.3.1.16
   Acetyl-CoA + OPC6-CoA <-> CoA + 3-Oxo-OPC8-CoA  (cytosol)
   Genes: OCPOBL_18985

12. rxn07685, EC 2.3.1.9, 2.3.1.16
   Acetyl-CoA + OPC4-CoA <-> CoA + 3-Oxo-OPC6-CoA  (cytosol)
   Genes: OCPOBL_18985

13. rxn07689, EC 2.3.1.9, 2.3.1.16
   Acetyl-CoA + (+)-7-Isojasmonic acid CoA <-> CoA + 3-Oxo-OPC4-CoA  (cytosol)
   Genes: OCPOBL_18985

14. rxn07727, EC 2.3.1.9, 2.3.1.16
   Acetyl-CoA + (4Z,7Z,10Z,13Z,16Z,19Z)-Docosahexaenoyl-CoA <-> CoA + (6Z,9Z,12Z,15Z,18Z,21Z)-3-Oxotetracosahexa-6,9,12,15,18,21-enoyl-CoA  (cytosol)
   Genes: OCPOBL_18985

15. rxn07743, EC 2.3.1.9, 2.3.1.16
   Acetyl-CoA + (4Z,7Z,10Z,13Z,16Z)-Docosapentaenoyl-CoA <-> CoA + (6Z,9Z,12Z,15Z,18Z)-3-Oxotetracosapenta-6,9,12,15,18-enoyl-CoA  (cytosol)
   Genes: OCPOBL_18985

16. 7-methyl-3-oxo-6-octenoyl-CoA:acetyl-CoA C-acyltransferase, EC 2.3.1.9, 2.3.1.16
   CoA + 7-Methyl-3-oxo-6-octenoyl-CoA <-> Acetyl-CoA + 5-Methylhex-4-enoyl-CoA  (cytosol)
   Genes: OCPOBL_18985

17. 3-methylcrotonyl-CoA:acetyl-CoA C-acyltransferase, EC 2.3.1.9, 2.3.1.16
   CoA + 5-Methyl-3-oxo-4-hexenoyl-CoA <-> H+ + Acetyl-CoA + Dimethylacryloyl-CoA  (cytosol)
   Genes: OCPOBL_18985

18. acetyl-CoA C-acyltransferase, putative / 3-ketoacyl-CoA thiolase, putative, EC 2.3.1.9, 2.3.1.16
   CoA + 3alpha,7alpha-Dihydroxy-5beta-24-oxocholestanoyl-CoA -> Propionyl-CoA + Chenodeoxyglycocholoyl-CoA  (cytosol)
   Genes: OCPOBL_18985

19. 3-ketoacyl-CoA thiolase, EC 2.3.1.9, 2.3.1.16
   CoA + 3-Oxostearoyl-CoA -> H+ + Acetyl-CoA + Palmitoyl-CoA  (cytosol)
   Genes: OCPOBL_18985

20. acyl-CoA oxidase (hexadecanoyl-CoA), peroxisomal, EC 1.3.3.6
   O2 + Palmitoyl-CoA -> H2O2 + (2E)-Hexadecenoyl-CoA  (cytosol)
   Genes: OCPOBL_03355

21. acyl-CoA oxidase (octadecanoyl-CoA), peroxisomal, EC 1.3.3.6
   H+ + O2 + strcoa -> H2O2 + (2E)-Octadecenoyl-CoA  (cytosol)
   Genes: OCPOBL_03355

22. acyl-CoA oxidase, EC 1.3.3.6
   O2 + Myristoyl-CoA -> H2O2 + (2E)-Tetradecenoyl-CoA  (cytosol)
   Genes: OCPOBL_03355

23. acyl-CoA oxidase (dodecanoyl-CoA), peroxisomal, EC 1.3.3.6
   O2 + Lauroyl-CoA -> H2O2 + (2E)-Dodecenoyl-CoA  (cytosol)
   Genes: OCPOBL_03355

24. acyl-CoA oxidase (decanoyl-CoA), peroxisomal, EC 1.3.3.6
   O2 + Decanoyl-CoA -> H2O2 + (2E)-Decenoyl-CoA  (cytosol)
   Genes: OCPOBL_03355

Genes: OCPOBL_18985, OCPOBL_03355